One subsystem of iOSDD (erolkavvas/iEK1011_materials), a genome-scale metabolic model of Mycobacterium tuberculosis H37Rv: 13 reactions and 67 genes.

1. FAD_1
   CoA + NAD+ + FAD + Octacosanoyl-CoA -> Acetyl-CoA + NADH + FADH2 + Hexsanoyl-CoA  (cytosol)
   Genes: (fadE1 [Rv0131c] or fadE2 [Rv0154c] or Rv0215c or fadE4 [Rv0231] or fadE5 [Rv0244c] or fadE6 [Rv0271c] or fadE7 [Rv0400c] or fadE9 [Rv0752c] or fadE10 [Rv0873] or fadE12 [Rv0972c] or fadE13 [Rv0975c] or mbtN [Rv1346] or fadE15 [Rv1467c] or fadE16 [Rv1679] or fadE18 [Rv1933c] or fadE17 [Rv1934c] or fadE20 [Rv2724c] or fadE21 [Rv2789c] or fadE22 [Rv3061c] or fadE24 [Rv3139] or fadE23 [Rv3140] or fadE25 [Rv3274c] or fadE26 [Rv3504] or fadE27 [Rv3505] or fadE29 [Rv3543c] or fadE28 [Rv3544c] or fadE30 [Rv3560c] or fadE31 [Rv3562] or fadE32 [Rv3563] or fadE33 [Rv3564] or fadE34 [Rv3573c] or fadE36 [Rv3761c] or fadE35 [Rv3797] or fadE8 [Rv0672] or fadE19 [Rv2500c]) and (echA1 [Rv0222] or echA2 [Rv0456c] or echA3 [Rv0632c] or echA4 [Rv0673] or echA5 [Rv0675] or echA7 [Rv0971c] or echA8 [Rv1070c] or echA9 [Rv1071c] or echA11 [Rv1141c] or echA10 [Rv1142c] or echA12 [Rv1472] or echA13 [Rv1935c] or echA14 [Rv2486] or echA15 [Rv2679] or echA16 [Rv2831] or echA17 [Rv3039c] or echA19 [Rv3516] or echA20 [Rv3550] or echA21 [Rv3774] or echA6 [Rv0905] or Rv3374 or echA18 [Rv3373]) and (fadB2 [Rv0468] or fadB3 [Rv1715] or fadB5 [Rv1912c] or fadB4 [Rv3141]) and (fadA2 [Rv0243] or fadA3 [Rv1074c] or fadA5 [Rv3546] or fadA6 [Rv3556c] or fadA4 [Rv1323] or Rv0859)

2. FAD_2
   CoA + NAD+ + FAD + Hexsanoyl-CoA -> Acetyl-CoA + NADH + FADH2 + Tetsanoyl-CoA  (cytosol)
   Genes: (fadE1 [Rv0131c] or fadE2 [Rv0154c] or Rv0215c or fadE4 [Rv0231] or fadE5 [Rv0244c] or fadE6 [Rv0271c] or fadE7 [Rv0400c] or fadE9 [Rv0752c] or fadE10 [Rv0873] or fadE12 [Rv0972c] or fadE13 [Rv0975c] or mbtN [Rv1346] or fadE15 [Rv1467c] or fadE16 [Rv1679] or fadE18 [Rv1933c] or fadE17 [Rv1934c] or fadE20 [Rv2724c] or fadE21 [Rv2789c] or fadE22 [Rv3061c] or fadE24 [Rv3139] or fadE23 [Rv3140] or fadE25 [Rv3274c] or fadE26 [Rv3504] or fadE27 [Rv3505] or fadE29 [Rv3543c] or fadE28 [Rv3544c] or fadE30 [Rv3560c] or fadE31 [Rv3562] or fadE32 [Rv3563] or fadE33 [Rv3564] or fadE34 [Rv3573c] or fadE36 [Rv3761c] or fadE35 [Rv3797] or fadE8 [Rv0672] or fadE19 [Rv2500c]) and (echA1 [Rv0222] or echA2 [Rv0456c] or echA3 [Rv0632c] or echA4 [Rv0673] or echA5 [Rv0675] or echA7 [Rv0971c] or echA8 [Rv1070c] or echA9 [Rv1071c] or echA11 [Rv1141c] or echA10 [Rv1142c] or echA12 [Rv1472] or echA13 [Rv1935c] or echA14 [Rv2486] or echA15 [Rv2679] or echA16 [Rv2831] or echA17 [Rv3039c] or echA19 [Rv3516] or echA20 [Rv3550] or echA21 [Rv3774] or echA6 [Rv0905] or Rv3374 or echA18 [Rv3373]) and (fadB2 [Rv0468] or fadB3 [Rv1715] or fadB5 [Rv1912c] or fadB4 [Rv3141]) and (fadA2 [Rv0243] or fadA3 [Rv1074c] or fadA5 [Rv3546] or fadA6 [Rv3556c] or fadA4 [Rv1323] or Rv0859)

3. FAD_3
   CoA + NAD+ + FAD + Tetsanoyl-CoA -> Acetyl-CoA + NADH + FADH2 + Docosanoyl-CoA  (cytosol)
   Genes: (fadE1 [Rv0131c] or fadE2 [Rv0154c] or Rv0215c or fadE4 [Rv0231] or fadE5 [Rv0244c] or fadE6 [Rv0271c] or fadE7 [Rv0400c] or fadE9 [Rv0752c] or fadE10 [Rv0873] or fadE12 [Rv0972c] or fadE13 [Rv0975c] or mbtN [Rv1346] or fadE15 [Rv1467c] or fadE16 [Rv1679] or fadE18 [Rv1933c] or fadE17 [Rv1934c] or fadE20 [Rv2724c] or fadE21 [Rv2789c] or fadE22 [Rv3061c] or fadE24 [Rv3139] or fadE23 [Rv3140] or fadE25 [Rv3274c] or fadE26 [Rv3504] or fadE27 [Rv3505] or fadE29 [Rv3543c] or fadE28 [Rv3544c] or fadE30 [Rv3560c] or fadE31 [Rv3562] or fadE32 [Rv3563] or fadE33 [Rv3564] or fadE34 [Rv3573c] or fadE36 [Rv3761c] or fadE35 [Rv3797] or fadE8 [Rv0672] or fadE19 [Rv2500c]) and (echA1 [Rv0222] or echA2 [Rv0456c] or echA3 [Rv0632c] or echA4 [Rv0673] or echA5 [Rv0675] or echA7 [Rv0971c] or echA8 [Rv1070c] or echA9 [Rv1071c] or echA11 [Rv1141c] or echA10 [Rv1142c] or echA12 [Rv1472] or echA13 [Rv1935c] or echA14 [Rv2486] or echA15 [Rv2679] or echA16 [Rv2831] or echA17 [Rv3039c] or echA19 [Rv3516] or echA20 [Rv3550] or echA21 [Rv3774] or echA6 [Rv0905] or Rv3374 or echA18 [Rv3373]) and (fadB2 [Rv0468] or fadB3 [Rv1715] or fadB5 [Rv1912c] or fadB4 [Rv3141]) and (fadA2 [Rv0243] or fadA3 [Rv1074c] or fadA5 [Rv3546] or fadA6 [Rv3556c] or fadA4 [Rv1323] or Rv0859)

4. FAD_4
   CoA + NAD+ + FAD + Docosanoyl-CoA -> Acetyl-CoA + NADH + FADH2 + 1-eicosanoyl-CoA  (cytosol)
   Genes: (fadE1 [Rv0131c] or fadE2 [Rv0154c] or Rv0215c or fadE4 [Rv0231] or fadE5 [Rv0244c] or fadE6 [Rv0271c] or fadE7 [Rv0400c] or fadE9 [Rv0752c] or fadE10 [Rv0873] or fadE12 [Rv0972c] or fadE13 [Rv0975c] or mbtN [Rv1346] or fadE15 [Rv1467c] or fadE16 [Rv1679] or fadE18 [Rv1933c] or fadE17 [Rv1934c] or fadE20 [Rv2724c] or fadE21 [Rv2789c] or fadE22 [Rv3061c] or fadE24 [Rv3139] or fadE23 [Rv3140] or fadE25 [Rv3274c] or fadE26 [Rv3504] or fadE27 [Rv3505] or fadE29 [Rv3543c] or fadE28 [Rv3544c] or fadE30 [Rv3560c] or fadE31 [Rv3562] or fadE32 [Rv3563] or fadE33 [Rv3564] or fadE34 [Rv3573c] or fadE36 [Rv3761c] or fadE35 [Rv3797] or fadE8 [Rv0672] or fadE19 [Rv2500c]) and (echA1 [Rv0222] or echA2 [Rv0456c] or echA3 [Rv0632c] or echA4 [Rv0673] or echA5 [Rv0675] or echA7 [Rv0971c] or echA8 [Rv1070c] or echA9 [Rv1071c] or echA11 [Rv1141c] or echA10 [Rv1142c] or echA12 [Rv1472] or echA13 [Rv1935c] or echA14 [Rv2486] or echA15 [Rv2679] or echA16 [Rv2831] or echA17 [Rv3039c] or echA19 [Rv3516] or echA20 [Rv3550] or echA21 [Rv3774] or echA6 [Rv0905] or Rv3374 or echA18 [Rv3373]) and (fadB2 [Rv0468] or fadB3 [Rv1715] or fadB5 [Rv1912c] or fadB4 [Rv3141]) and (fadA2 [Rv0243] or fadA3 [Rv1074c] or fadA5 [Rv3546] or fadA6 [Rv3556c] or fadA4 [Rv1323] or Rv0859)

5. FAD_5
   CoA + NAD+ + FAD + 1-eicosanoyl-CoA -> Acetyl-CoA + NADH + FADH2 + Octadecanoyl-CoA  (cytosol)
   Genes: (fadE1 [Rv0131c] or fadE2 [Rv0154c] or Rv0215c or fadE4 [Rv0231] or fadE5 [Rv0244c] or fadE6 [Rv0271c] or fadE7 [Rv0400c] or fadE9 [Rv0752c] or fadE10 [Rv0873] or fadE12 [Rv0972c] or fadE13 [Rv0975c] or mbtN [Rv1346] or fadE15 [Rv1467c] or fadE16 [Rv1679] or fadE18 [Rv1933c] or fadE17 [Rv1934c] or fadE20 [Rv2724c] or fadE21 [Rv2789c] or fadE22 [Rv3061c] or fadE24 [Rv3139] or fadE23 [Rv3140] or fadE25 [Rv3274c] or fadE26 [Rv3504] or fadE27 [Rv3505] or fadE29 [Rv3543c] or fadE28 [Rv3544c] or fadE30 [Rv3560c] or fadE31 [Rv3562] or fadE32 [Rv3563] or fadE33 [Rv3564] or fadE34 [Rv3573c] or fadE36 [Rv3761c] or fadE35 [Rv3797] or fadE8 [Rv0672] or fadE19 [Rv2500c]) and (echA1 [Rv0222] or echA2 [Rv0456c] or echA3 [Rv0632c] or echA4 [Rv0673] or echA5 [Rv0675] or echA7 [Rv0971c] or echA8 [Rv1070c] or echA9 [Rv1071c] or echA11 [Rv1141c] or echA10 [Rv1142c] or echA12 [Rv1472] or echA13 [Rv1935c] or echA14 [Rv2486] or echA15 [Rv2679] or echA16 [Rv2831] or echA17 [Rv3039c] or echA19 [Rv3516] or echA20 [Rv3550] or echA21 [Rv3774] or echA6 [Rv0905] or Rv3374 or echA18 [Rv3373]) and (fadB2 [Rv0468] or fadB3 [Rv1715] or fadB5 [Rv1912c] or fadB4 [Rv3141]) and (fadA2 [Rv0243] or fadA3 [Rv1074c] or fadA5 [Rv3546] or fadA6 [Rv3556c] or fadA4 [Rv1323] or Rv0859)

6. FAD_6
   CoA + NAD+ + FAD + Octadecanoyl-CoA -> Acetyl-CoA + NADH + FADH2 + Hexadecanoyl-CoA  (cytosol)
   Genes: (fadE1 [Rv0131c] or fadE2 [Rv0154c] or Rv0215c or fadE4 [Rv0231] or fadE5 [Rv0244c] or fadE6 [Rv0271c] or fadE7 [Rv0400c] or fadE9 [Rv0752c] or fadE10 [Rv0873] or fadE12 [Rv0972c] or fadE13 [Rv0975c] or mbtN [Rv1346] or fadE15 [Rv1467c] or fadE16 [Rv1679] or fadE18 [Rv1933c] or fadE17 [Rv1934c] or fadE20 [Rv2724c] or fadE21 [Rv2789c] or fadE22 [Rv3061c] or fadE24 [Rv3139] or fadE23 [Rv3140] or fadE25 [Rv3274c] or fadE26 [Rv3504] or fadE27 [Rv3505] or fadE29 [Rv3543c] or fadE28 [Rv3544c] or fadE30 [Rv3560c] or fadE31 [Rv3562] or fadE32 [Rv3563] or fadE33 [Rv3564] or fadE34 [Rv3573c] or fadE36 [Rv3761c] or fadE35 [Rv3797] or fadE8 [Rv0672] or fadE19 [Rv2500c]) and (echA1 [Rv0222] or echA2 [Rv0456c] or echA3 [Rv0632c] or echA4 [Rv0673] or echA5 [Rv0675] or echA7 [Rv0971c] or echA8 [Rv1070c] or echA9 [Rv1071c] or echA11 [Rv1141c] or echA10 [Rv1142c] or echA12 [Rv1472] or echA13 [Rv1935c] or echA14 [Rv2486] or echA15 [Rv2679] or echA16 [Rv2831] or echA17 [Rv3039c] or echA19 [Rv3516] or echA20 [Rv3550] or echA21 [Rv3774] or echA6 [Rv0905] or Rv3374 or echA18 [Rv3373]) and (fadB2 [Rv0468] or fadB3 [Rv1715] or fadB5 [Rv1912c] or fadB4 [Rv3141]) and (fadA2 [Rv0243] or fadA3 [Rv1074c] or fadA5 [Rv3546] or fadA6 [Rv3556c] or fadA4 [Rv1323] or Rv0859)

7. FAD_7
   CoA + NAD+ + FAD + Hexadecanoyl-CoA -> Acetyl-CoA + NADH + Tetradecanoyl-CoA (n-C14:0CoA) + FADH2  (cytosol)
   Genes: (fadE1 [Rv0131c] or fadE2 [Rv0154c] or Rv0215c or fadE4 [Rv0231] or fadE5 [Rv0244c] or fadE6 [Rv0271c] or fadE7 [Rv0400c] or fadE9 [Rv0752c] or fadE10 [Rv0873] or fadE12 [Rv0972c] or fadE13 [Rv0975c] or mbtN [Rv1346] or fadE15 [Rv1467c] or fadE16 [Rv1679] or fadE18 [Rv1933c] or fadE17 [Rv1934c] or fadE20 [Rv2724c] or fadE21 [Rv2789c] or fadE22 [Rv3061c] or fadE24 [Rv3139] or fadE23 [Rv3140] or fadE25 [Rv3274c] or fadE26 [Rv3504] or fadE27 [Rv3505] or fadE29 [Rv3543c] or fadE28 [Rv3544c] or fadE30 [Rv3560c] or fadE31 [Rv3562] or fadE32 [Rv3563] or fadE33 [Rv3564] or fadE34 [Rv3573c] or fadE36 [Rv3761c] or fadE35 [Rv3797] or fadE8 [Rv0672] or fadE19 [Rv2500c]) and (echA1 [Rv0222] or echA2 [Rv0456c] or echA3 [Rv0632c] or echA4 [Rv0673] or echA5 [Rv0675] or echA7 [Rv0971c] or echA8 [Rv1070c] or echA9 [Rv1071c] or echA11 [Rv1141c] or echA10 [Rv1142c] or echA12 [Rv1472] or echA13 [Rv1935c] or echA14 [Rv2486] or echA15 [Rv2679] or echA16 [Rv2831] or echA17 [Rv3039c] or echA19 [Rv3516] or echA20 [Rv3550] or echA21 [Rv3774] or echA6 [Rv0905] or Rv3374 or echA18 [Rv3373]) and (fadB2 [Rv0468] or fadB3 [Rv1715] or fadB5 [Rv1912c] or fadB4 [Rv3141]) and (fadA2 [Rv0243] or fadA3 [Rv1074c] or fadA5 [Rv3546] or fadA6 [Rv3556c] or fadA4 [Rv1323] or Rv0859)

8. FAD_8
   CoA + NAD+ + Tetradecanoyl-CoA (n-C14:0CoA) + FAD -> Acetyl-CoA + NADH + FADH2 + Dodecanoyl-CoA  (cytosol)
   Genes: (fadE1 [Rv0131c] or fadE2 [Rv0154c] or Rv0215c or fadE4 [Rv0231] or fadE5 [Rv0244c] or fadE6 [Rv0271c] or fadE7 [Rv0400c] or fadE9 [Rv0752c] or fadE10 [Rv0873] or fadE12 [Rv0972c] or fadE13 [Rv0975c] or mbtN [Rv1346] or fadE15 [Rv1467c] or fadE16 [Rv1679] or fadE18 [Rv1933c] or fadE17 [Rv1934c] or fadE20 [Rv2724c] or fadE21 [Rv2789c] or fadE22 [Rv3061c] or fadE24 [Rv3139] or fadE23 [Rv3140] or fadE25 [Rv3274c] or fadE26 [Rv3504] or fadE27 [Rv3505] or fadE29 [Rv3543c] or fadE28 [Rv3544c] or fadE30 [Rv3560c] or fadE31 [Rv3562] or fadE32 [Rv3563] or fadE33 [Rv3564] or fadE34 [Rv3573c] or fadE36 [Rv3761c] or fadE35 [Rv3797] or fadE8 [Rv0672] or fadE19 [Rv2500c]) and (echA1 [Rv0222] or echA2 [Rv0456c] or echA3 [Rv0632c] or echA4 [Rv0673] or echA5 [Rv0675] or echA7 [Rv0971c] or echA8 [Rv1070c] or echA9 [Rv1071c] or echA11 [Rv1141c] or echA10 [Rv1142c] or echA12 [Rv1472] or echA13 [Rv1935c] or echA14 [Rv2486] or echA15 [Rv2679] or echA16 [Rv2831] or echA17 [Rv3039c] or echA19 [Rv3516] or echA20 [Rv3550] or echA21 [Rv3774] or echA6 [Rv0905] or Rv3374 or echA18 [Rv3373]) and (fadB2 [Rv0468] or fadB3 [Rv1715] or fadB5 [Rv1912c] or fadB4 [Rv3141]) and (fadA2 [Rv0243] or fadA3 [Rv1074c] or fadA5 [Rv3546] or fadA6 [Rv3556c] or fadA4 [Rv1323] or Rv0859)

9. FAD_9
   CoA + NAD+ + FAD + Dodecanoyl-CoA -> Acetyl-CoA + NADH + FADH2 + 1-decanoyl-CoA  (cytosol)
   Genes: (fadE1 [Rv0131c] or fadE2 [Rv0154c] or Rv0215c or fadE4 [Rv0231] or fadE5 [Rv0244c] or fadE6 [Rv0271c] or fadE7 [Rv0400c] or fadE9 [Rv0752c] or fadE10 [Rv0873] or fadE12 [Rv0972c] or fadE13 [Rv0975c] or mbtN [Rv1346] or fadE15 [Rv1467c] or fadE16 [Rv1679] or fadE18 [Rv1933c] or fadE17 [Rv1934c] or fadE20 [Rv2724c] or fadE21 [Rv2789c] or fadE22 [Rv3061c] or fadE24 [Rv3139] or fadE23 [Rv3140] or fadE25 [Rv3274c] or fadE26 [Rv3504] or fadE27 [Rv3505] or fadE29 [Rv3543c] or fadE28 [Rv3544c] or fadE30 [Rv3560c] or fadE31 [Rv3562] or fadE32 [Rv3563] or fadE33 [Rv3564] or fadE34 [Rv3573c] or fadE36 [Rv3761c] or fadE35 [Rv3797] or fadE8 [Rv0672] or fadE19 [Rv2500c]) and (echA1 [Rv0222] or echA2 [Rv0456c] or echA3 [Rv0632c] or echA4 [Rv0673] or echA5 [Rv0675] or echA7 [Rv0971c] or echA8 [Rv1070c] or echA9 [Rv1071c] or echA11 [Rv1141c] or echA10 [Rv1142c] or echA12 [Rv1472] or echA13 [Rv1935c] or echA14 [Rv2486] or echA15 [Rv2679] or echA16 [Rv2831] or echA17 [Rv3039c] or echA19 [Rv3516] or echA20 [Rv3550] or echA21 [Rv3774] or echA6 [Rv0905] or Rv3374 or echA18 [Rv3373]) and (fadB2 [Rv0468] or fadB3 [Rv1715] or fadB5 [Rv1912c] or fadB4 [Rv3141]) and (fadA2 [Rv0243] or fadA3 [Rv1074c] or fadA5 [Rv3546] or fadA6 [Rv3556c] or fadA4 [Rv1323] or Rv0859)

10. FAD_10
   CoA + NAD+ + FAD + 1-decanoyl-CoA -> Acetyl-CoA + NADH + Octanoyl-CoA (n-C8:0CoA) + FADH2  (cytosol)
   Genes: (fadE1 [Rv0131c] or fadE2 [Rv0154c] or Rv0215c or fadE4 [Rv0231] or fadE5 [Rv0244c] or fadE6 [Rv0271c] or fadE7 [Rv0400c] or fadE9 [Rv0752c] or fadE10 [Rv0873] or fadE12 [Rv0972c] or fadE13 [Rv0975c] or mbtN [Rv1346] or fadE15 [Rv1467c] or fadE16 [Rv1679] or fadE18 [Rv1933c] or fadE17 [Rv1934c] or fadE20 [Rv2724c] or fadE21 [Rv2789c] or fadE22 [Rv3061c] or fadE24 [Rv3139] or fadE23 [Rv3140] or fadE25 [Rv3274c] or fadE26 [Rv3504] or fadE27 [Rv3505] or fadE29 [Rv3543c] or fadE28 [Rv3544c] or fadE30 [Rv3560c] or fadE31 [Rv3562] or fadE32 [Rv3563] or fadE33 [Rv3564] or fadE34 [Rv3573c] or fadE36 [Rv3761c] or fadE35 [Rv3797] or fadE8 [Rv0672] or fadE19 [Rv2500c]) and (echA1 [Rv0222] or echA2 [Rv0456c] or echA3 [Rv0632c] or echA4 [Rv0673] or echA5 [Rv0675] or echA7 [Rv0971c] or echA8 [Rv1070c] or echA9 [Rv1071c] or echA11 [Rv1141c] or echA10 [Rv1142c] or echA12 [Rv1472] or echA13 [Rv1935c] or echA14 [Rv2486] or echA15 [Rv2679] or echA16 [Rv2831] or echA17 [Rv3039c] or echA19 [Rv3516] or echA20 [Rv3550] or echA21 [Rv3774] or echA6 [Rv0905] or Rv3374 or echA18 [Rv3373]) and (fadB2 [Rv0468] or fadB3 [Rv1715] or fadB5 [Rv1912c] or fadB4 [Rv3141]) and (fadA2 [Rv0243] or fadA3 [Rv1074c] or fadA5 [Rv3546] or fadA6 [Rv3556c] or fadA4 [Rv1323] or Rv0859)

11. FAD_11
   CoA + NAD+ + Octanoyl-CoA (n-C8:0CoA) + FAD -> Acetyl-CoA + NADH + FADH2 + Hexacosanoyl-CoA  (cytosol)
   Genes: (fadE1 [Rv0131c] or fadE2 [Rv0154c] or Rv0215c or fadE4 [Rv0231] or fadE5 [Rv0244c] or fadE6 [Rv0271c] or fadE7 [Rv0400c] or fadE9 [Rv0752c] or fadE10 [Rv0873] or fadE12 [Rv0972c] or fadE13 [Rv0975c] or mbtN [Rv1346] or fadE15 [Rv1467c] or fadE16 [Rv1679] or fadE18 [Rv1933c] or fadE17 [Rv1934c] or fadE20 [Rv2724c] or fadE21 [Rv2789c] or fadE22 [Rv3061c] or fadE24 [Rv3139] or fadE23 [Rv3140] or fadE25 [Rv3274c] or fadE26 [Rv3504] or fadE27 [Rv3505] or fadE29 [Rv3543c] or fadE28 [Rv3544c] or fadE30 [Rv3560c] or fadE31 [Rv3562] or fadE32 [Rv3563] or fadE33 [Rv3564] or fadE34 [Rv3573c] or fadE36 [Rv3761c] or fadE35 [Rv3797] or fadE8 [Rv0672] or fadE19 [Rv2500c]) and (echA1 [Rv0222] or echA2 [Rv0456c] or echA3 [Rv0632c] or echA4 [Rv0673] or echA5 [Rv0675] or echA7 [Rv0971c] or echA8 [Rv1070c] or echA9 [Rv1071c] or echA11 [Rv1141c] or echA10 [Rv1142c] or echA12 [Rv1472] or echA13 [Rv1935c] or echA14 [Rv2486] or echA15 [Rv2679] or echA16 [Rv2831] or echA17 [Rv3039c] or echA19 [Rv3516] or echA20 [Rv3550] or echA21 [Rv3774] or echA6 [Rv0905] or Rv3374 or echA18 [Rv3373]) and (fadB2 [Rv0468] or fadB3 [Rv1715] or fadB5 [Rv1912c] or fadB4 [Rv3141]) and (fadA2 [Rv0243] or fadA3 [Rv1074c] or fadA5 [Rv3546] or fadA6 [Rv3556c] or fadA4 [Rv1323] or Rv0859)

12. FAD_12
   CoA + NAD+ + FAD + Hexacosanoyl-CoA -> Acetyl-CoA + NADH + FADH2 + Butanoyl-CoA  (cytosol)
   Genes: (fadE1 [Rv0131c] or fadE2 [Rv0154c] or Rv0215c or fadE4 [Rv0231] or fadE5 [Rv0244c] or fadE6 [Rv0271c] or fadE7 [Rv0400c] or fadE9 [Rv0752c] or fadE10 [Rv0873] or fadE12 [Rv0972c] or fadE13 [Rv0975c] or mbtN [Rv1346] or fadE15 [Rv1467c] or fadE16 [Rv1679] or fadE18 [Rv1933c] or fadE17 [Rv1934c] or fadE20 [Rv2724c] or fadE21 [Rv2789c] or fadE22 [Rv3061c] or fadE24 [Rv3139] or fadE23 [Rv3140] or fadE25 [Rv3274c] or fadE26 [Rv3504] or fadE27 [Rv3505] or fadE29 [Rv3543c] or fadE28 [Rv3544c] or fadE30 [Rv3560c] or fadE31 [Rv3562] or fadE32 [Rv3563] or fadE33 [Rv3564] or fadE34 [Rv3573c] or fadE36 [Rv3761c] or fadE35 [Rv3797] or fadE8 [Rv0672] or fadE19 [Rv2500c]) and (echA1 [Rv0222] or echA2 [Rv0456c] or echA3 [Rv0632c] or echA4 [Rv0673] or echA5 [Rv0675] or echA7 [Rv0971c] or echA8 [Rv1070c] or echA9 [Rv1071c] or echA11 [Rv1141c] or echA10 [Rv1142c] or echA12 [Rv1472] or echA13 [Rv1935c] or echA14 [Rv2486] or echA15 [Rv2679] or echA16 [Rv2831] or echA17 [Rv3039c] or echA19 [Rv3516] or echA20 [Rv3550] or echA21 [Rv3774] or echA6 [Rv0905] or Rv3374 or echA18 [Rv3373]) and (fadB2 [Rv0468] or fadB3 [Rv1715] or fadB5 [Rv1912c] or fadB4 [Rv3141]) and (fadA2 [Rv0243] or fadA3 [Rv1074c] or fadA5 [Rv3546] or fadA6 [Rv3556c] or fadA4 [Rv1323] or Rv0859)

13. FAD_13
   CoA + NAD+ + FAD + Butanoyl-CoA -> 2 Acetyl-CoA + NADH + FADH2  (cytosol)
   Genes: (fadE1 [Rv0131c] or fadE2 [Rv0154c] or Rv0215c or fadE4 [Rv0231] or fadE5 [Rv0244c] or fadE6 [Rv0271c] or fadE7 [Rv0400c] or fadE9 [Rv0752c] or fadE10 [Rv0873] or fadE12 [Rv0972c] or fadE13 [Rv0975c] or mbtN [Rv1346] or fadE15 [Rv1467c] or fadE16 [Rv1679] or fadE18 [Rv1933c] or fadE17 [Rv1934c] or fadE20 [Rv2724c] or fadE21 [Rv2789c] or fadE22 [Rv3061c] or fadE24 [Rv3139] or fadE23 [Rv3140] or fadE25 [Rv3274c] or fadE26 [Rv3504] or fadE27 [Rv3505] or fadE29 [Rv3543c] or fadE28 [Rv3544c] or fadE30 [Rv3560c] or fadE31 [Rv3562] or fadE32 [Rv3563] or fadE33 [Rv3564] or fadE34 [Rv3573c] or fadE36 [Rv3761c] or fadE35 [Rv3797] or fadE8 [Rv0672] or fadE19 [Rv2500c]) and (echA1 [Rv0222] or echA2 [Rv0456c] or echA3 [Rv0632c] or echA4 [Rv0673] or echA5 [Rv0675] or echA7 [Rv0971c] or echA8 [Rv1070c] or echA9 [Rv1071c] or echA11 [Rv1141c] or echA10 [Rv1142c] or echA12 [Rv1472] or echA13 [Rv1935c] or echA14 [Rv2486] or echA15 [Rv2679] or echA16 [Rv2831] or echA17 [Rv3039c] or echA19 [Rv3516] or echA20 [Rv3550] or echA21 [Rv3774] or echA6 [Rv0905] or Rv3374 or echA18 [Rv3373]) and (fadB2 [Rv0468] or fadB3 [Rv1715] or fadB5 [Rv1912c] or fadB4 [Rv3141]) and (fadA2 [Rv0243] or fadA3 [Rv1074c] or fadA5 [Rv3546] or fadA6 [Rv3556c] or fadA4 [Rv1323] or Rv0859)

Genes: fadE1, fadE2, Rv0215c, fadE4, fadE5, fadE6, fadE7, fadE9, fadE10, fadE12, fadE13, mbtN, fadE15, fadE16, fadE18, fadE17, fadE20, fadE21, fadE22, fadE24, fadE23, fadE25, fadE26, fadE27, fadE29, fadE28, fadE30, fadE31, fadE32, fadE33, fadE34, fadE36, fadE35, fadE8, fadE19, echA1, echA2, echA3, echA4, echA5, echA7, echA8, echA9, echA11, echA10, echA12, echA13, echA14, echA15, echA16, echA17, echA19, echA20, echA21, echA6, Rv3374, echA18, fadB2, fadB3, fadB5, fadB4, fadA2, fadA3, fadA5, fadA6, fadA4, Rv0859

Subsystem: Beta oxidation of fatty acids